AGORA 1.03 Paraprevotella xylaniphila YIT 11841: Valine, leucine, and isoleucine metabolism
Organism: Paraprevotella xylaniphila YIT 11841
24 reactions and 16 genes.

1. dihydroxy-acid dehydratase (2,3-dihydroxy-3-methylbutanoate) (DHAD1), EC 4.2.1.9
   (R)-2,3-Dihydroxy-3-methylbutanoate => 3-methyl-2-oxobutanoate + Water  (cytosol)
   Genes: 762982.3.peg.1526

2. 3-methyl-2-oxobutanoate synthase (3MOBS)
   3-Carboxy-3-hydroxy-4-methylpentanoate + Coenzyme A + proton <=> 3-methyl-2-oxobutanoate + Acetyl-CoA + Water  (cytosol)
   Genes: 762982.3.peg.1515

3. 2-oxoisovalerate dehydrogenase (acylating; 3-methyl-2-oxobutanoate) (OIVD2), EC 1.2.1.25
   3-methyl-2-oxobutanoate + Coenzyme A + Nicotinamide adenine dinucleotide => carbon dioxide + isobutyryl-CoA(4-) + Nicotinamide adenine dinucleotide - reduced  (cytosol)

4. Valine Transaminase (VALTA), EC 2.6.1.42, 2.6.1.6
   2-Oxoglutarate + L-valine <=> 3-methyl-2-oxobutanoate + L-glutamate(1-)  (cytosol)
   Genes: 762982.3.peg.2917

5. Isoleucine Transaminase (ILETA), EC 2.6.1.42
   2-Oxoglutarate + L-isoleucine <=> 3-methyl-2-oxopentanoate + L-glutamate(1-)  (cytosol)
   Genes: 762982.3.peg.2917

6. 2-oxoisovalerate dehydrogenase (acylating; 3-methyl-2-oxopentanoate) (OIVD3), EC 1.2.1, 1.2.1.25
   3-methyl-2-oxopentanoate + Coenzyme A + Nicotinamide adenine dinucleotide => 2-methylbutanoyl-CoA(4-) + carbon dioxide + Nicotinamide adenine dinucleotide - reduced  (cytosol)
   Genes: unknown gene

7. Leucine Transaminase (LEUTA), EC 2.6.1.42, 2.6.1.6, 2.6.1.67
   2-Oxoglutarate + L-leucine <=> 4-methyl-2-oxopentanoate + L-glutamate(1-)  (cytosol)
   Genes: 762982.3.peg.2917

8. 2-oxoisovalerate dehydrogenase (acylating; 4-methyl-2-oxopentaoate) (OIVD1r), EC 1.2.1, 1.2.1.25
   4-methyl-2-oxopentanoate + Coenzyme A + Nicotinamide adenine dinucleotide <=> carbon dioxide + Isovaleryl-CoA + Nicotinamide adenine dinucleotide - reduced  (cytosol)
   Genes: unknown gene

9. citramalate synthase (CITRAMALS)
   Acetyl-CoA + Water + pyruvate => (R)-2-Methylmalate + Coenzyme A + proton  (cytosol)
   Genes: 762982.3.peg.1512

10. 3-isopropylmalate dehydrogenase (EC 1.1.1.85) (IPMDr)
   3-Carboxy-2-hydroxy-4-methylpentanoate + Nicotinamide adenine dinucleotide <=> 3-Carboxy-4-methyl-2-oxopentanoate + proton + Nicotinamide adenine dinucleotide - reduced  (cytosol)
   Genes: 762982.3.peg.1511

11. 2-Oxo-4-methyl-3-carboxypentanoate decarboxylation (OMCDC), EC 1.1.1.85
   3-Carboxy-4-methyl-2-oxopentanoate + proton => 4-methyl-2-oxopentanoate + carbon dioxide  (cytosol)
   Genes: g.3278.peg.812

12. 3-isopropylmalate dehydratase (IPPMIa), EC 4.2.1.33
   3-Carboxy-2-hydroxy-4-methylpentanoate <=> 2-Isopropylmaleate + Water  (cytosol)
   Genes: 762982.3.peg.1513 or 762982.3.peg.1514

13. 2-isopropylmalate hydratase (IPPMIb), EC 4.2.1.33
   2-Isopropylmaleate + Water <=> 3-Carboxy-3-hydroxy-4-methylpentanoate  (cytosol)
   Genes: g.3278.peg.630 or g.3278.peg.161 or (g.3278.peg.630 and g.3278.peg.161)

14. ketol-acid reductoisomerase (2,3-dihydroxy-3-methylbutanoate) (KARA1), EC 1.1.1.383, 1.1.1.86
   (R)-2,3-Dihydroxy-3-methylbutanoate + Nicotinamide adenine dinucleotide phosphate <=> (S)-2-Acetolactate + proton + Nicotinamide adenine dinucleotide phosphate - reduced  (cytosol)
   Genes: 762982.3.peg.1530

15. 2-Acetolactate pyruvate-lyase (carboxylating) (ACLS_b), EC 2.2.1.6
   (S)-2-Acetolactate + Thiamine diphosphate <=> Hydroxy ethyl Thiamin diphosphate + pyruvate  (cytosol)
   Genes: 762982.3.peg.1527 or 762982.3.peg.1528

16. (S)-2-Aceto-2-hydroxybutanoate pyruvate-lyase (carboxylating) (ACHBPL)
   2-Oxobutanoate + Hydroxy ethyl Thiamin diphosphate <=> (S)-2-Aceto-2-hydroxybutanoate + Thiamine diphosphate  (cytosol)
   Genes: 762982.3.peg.1527 or 762982.3.peg.1528

17. (S)-2-Aceto-2-hydroxybutanoate isomerase (2AHBUTI)
   (S)-2-Aceto-2-hydroxybutanoate <=> (R)-3-Hydroxy-3-methyl-2-oxopentanoate  (cytosol)
   Genes: g.3278.peg.615 or g.3278.peg.615

18. (R)-2,3-Dihydroxy-3-methylpentanoate:NADP+ oxidoreductase (23DHMPO)
   (R)-2,3-Dihydroxy-3-methylpentanoate + Nicotinamide adenine dinucleotide phosphate <=> (R)-3-Hydroxy-3-methyl-2-oxopentanoate + proton + Nicotinamide adenine dinucleotide phosphate - reduced  (cytosol)
   Genes: g.3278.peg.615 or g.3278.peg.615

19. ketol-acid reductoisomerase (2-Acetolactate) (KARA2), EC 1.1.1.86
   (S)-2-Aceto-2-hydroxybutanoate + proton + Nicotinamide adenine dinucleotide phosphate - reduced <=> (R)-2,3-Dihydroxy-3-methylpentanoate + Nicotinamide adenine dinucleotide phosphate  (cytosol)
   Genes: 762982.3.peg.1530

20. Dihydroxy-acid dehydratase (2,3-dihydroxy-3-methylpentanoate) (DHAD2), EC 4.2.1.9
   (R)-2,3-Dihydroxy-3-methylpentanoate => 3-methyl-2-oxopentanoate + Water  (cytosol)
   Genes: 762982.3.peg.1526

21. pyruvatethiamin diphosphate acetaldehydetransferase (ACLS_a)
   proton + pyruvate + Thiamine diphosphate => carbon dioxide + Hydroxy ethyl Thiamin diphosphate  (cytosol)
   Genes: 762982.3.peg.1527 or 762982.3.peg.1528

22. (S)-2-Acetolactate isomerase (ALACI)
   (S)-2-Acetolactate <=> 2-Oxo-3-hydroxyisovalerate  (cytosol)
   Genes: g.3278.peg.615

23. ketol-acid reductoisomerase (2,3-dihydroxy-3-methylbutanoate) (KARA3)
   (R)-2,3-Dihydroxy-3-methylbutanoate + Nicotinamide adenine dinucleotide phosphate <=> 2-Oxo-3-hydroxyisovalerate + proton + Nicotinamide adenine dinucleotide phosphate - reduced  (cytosol)
   Genes: 762982.3.peg.1530

24. Methylmalonyl Coenzyme A Decarboxylase (MMCD), EC 4.1.1.41, 4.1.1.9
   proton + (S)-methylmalonyl-CoA(5-) => carbon dioxide + Propanoyl-CoA  (cytosol)
   Genes: g.3278.peg.3002 or g.3278.peg.2583

Genes: g.3278.peg.615, 762982.3.peg.1515, 762982.3.peg.1527, 762982.3.peg.1528, 762982.3.peg.1512, 762982.3.peg.1526, 762982.3.peg.2917, 762982.3.peg.1511, 762982.3.peg.1513, 762982.3.peg.1514, g.3278.peg.630, g.3278.peg.161, 762982.3.peg.1530, g.3278.peg.3002, g.3278.peg.2583, g.3278.peg.812